One subsystem of blankName (saracardoso/Metabolic_Models), a genome-scale metabolic model of Homo sapiens: 63 reactions and 99 genes.

1. MAR06632, EC 1.1.1.300
   NADP+ + retinol => H+ + NADPH + retinal  (endoplasmic reticulum)
   Genes: RDH11 or DHRS9 or RDH8 or RDH10 or RDH12 or DHRS3

2. MAR06647, EC 1.2.1.36
   H2O + NAD+ + retinal => 2 H+ + NADH + retinoate  (endoplasmic reticulum)
   Genes: ALDH1A2 or ALDH1A1

3. MAR06658, EC 1.14.14.1
   H+ + NADPH + O2 + retinoate => 18-hydroxy-all-trans-retinoate + H2O + NADP+  (endoplasmic reticulum)
   Genes: CYP3A43 or CYP2D6 or CYP3A5 or CYP2C18 or CYP2E1 or CYP2J2 or CYP19A1 or CYP1B1 or CYP2C9 or CYP2C8 or CYP1A1 or CYP1A2 or CYP4B1 or CYP2U1 or CYP3A4 or CYP3A7 or CYP2C19 or CYP2S1 or CYP4F11 or CYP4Z1 or CYP4F12 or CYP4X1 or CYP4F8 or CYP2B6 or CYP2F1 or CYP2A13 or CYP2A7 or CYP2A6
   Evidence: PMID 12091498, 10823918

4. MAR06701, EC 1.14.-.-
   H+ + NADPH + O2 + retinoate => 4-hydroxy-all-trans-retinoate + H2O + NADP+  (endoplasmic reticulum)
   Genes: CYP26A1

5. MAR06703, EC 1.14.-.-
   4-hydroxy-all-trans-retinoate + H+ + NADPH + O2 => 4-oxo-all-trans-retinoate + 2 H2O + NADP+  (endoplasmic reticulum)
   Genes: CYP26B1

6. MAR08713, EC 2.4.1.17
   retinoate + UDP-glucuronate => retinoyl-glucuronide + UDP  (endoplasmic reticulum)
   Genes: UGT1A1 or UGT1A8 or UGT1A10

7. MAR06649, EC 1.14.14.1
   H+ + NADPH + O2 + retinal => 4-OH-retinal + H2O + NADP+  (endoplasmic reticulum)
   Genes: CYP1A2
   Evidence: PMID 9647871

8. MAR06650
   retinal => 9-cis-retinal  (endoplasmic reticulum)
   Genes: RBP2 or RBP1
   Evidence: PMID 9647871

9. MAR06652, EC 1.2.1.36
   9-cis-retinal + H2O + NAD+ <=> 9-cis-retinoate + 2 H+ + NADH  (endoplasmic reticulum)
   Genes: ALDH1A2 or ALDH1A1
   Evidence: PMID 11007799, 11279029, 10559215

10. MAR06660
   9-cis-retinoate => retinoate  (endoplasmic reticulum)
   Evidence: PMID 9647871 Closed in the default model.

11. MAR06665, EC 1.14.-.-
   9-cis-retinoate + NADPH + O2 => 4-oxo-9-cis-retinoate + H+ + H2O + NADP+  (endoplasmic reticulum)
   Genes: CYP26B1
   Evidence: PMID 12091498, 10823918

12. MAR06669, EC 2.4.1.17
   4-oxo-9-cis-retinoate + UDP-glucuronate => 4-oxo-9-cis-retinoyl-beta-glucuronide + UDP  (endoplasmic reticulum)
   Genes: UGT2B10 or UGT2A3 or UGT2B28 or UGT3A1 or UGT2B4 or UGT1A6 or UGT3A2 or UGT2B7 or UGT2A1 or UGT2B15 or UGT2B17 or UGT2B11 or UGT1A5 or UGT1A9 or UGT1A1 or UGT1A8 or UGT1A10 or UGT1A3 or UGT1A7 or UGT1A4
   Evidence: PMID 8295481

13. MAR06654, EC 1.14.14.1
   9-cis-retinal + H+ + NADPH + O2 => 4-OH-9-cis-retinal + H2O + NADP+  (endoplasmic reticulum)
   Genes: CYP1A2
   Evidence: PMID 9647871

14. MAR06656, EC 1.14.14.1
   4-OH-9-cis-retinal + H+ + NADPH + O2 => 4-oxo-9-cis-retinal + 2 H2O + NADP+  (endoplasmic reticulum)
   Genes: CYP1A2

15. MAR06673
   13-cis-retinal <=> retinal  (endoplasmic reticulum)
   Evidence: PMID 9647871

16. MAR06633, EC 1.1.1.1, 1.1.1.105
   NAD+ + retinol => H+ + NADH + retinal  (endoplasmic reticulum)
   Genes: HSD17B6 or RDH5 or ADHFE1 or SDR16C5 or ADH6 or ADH1A or ADH7 or ADH1B or ADH5 or ADH4 or ADH1C Closed in the default model.

17. MAR06636, EC 3.1.1.1, 3.1.1.3
   H2O + retinyl-ester => H+ + retinol + fatty acid pool  (cytosol)
   Genes: PNPLA4 or LIPE or PNPLA3 or LIPG or AADAC or DAGLA or RBP4 or CES5A or DAGLB or LIPC or CEL or CES3 or CES2 or PNLIP or PNPLA2 or LIPF or PNLIPRP1 or CES1 or PNLIPRP3 or PNLIPRP2 Closed in the default model.

18. MAR06630, EC 1.1.1.300
   NADP+ + retinol => H+ + NADPH + retinal  (cytosol)
   Genes: RDH11 or DHRS9 or RDH8 or RDH10 or RDH12 or DHRS3 Closed in the default model.

19. MAR06646, EC 1.2.1.36
   H2O + NAD+ + retinal => 2 H+ + NADH + retinoate  (cytosol)
   Genes: ALDH1A2 or ALDH1A1 Closed in the default model.

20. MAR06657, EC 1.14.14.1
   H+ + NADPH + O2 + retinoate => 18-hydroxy-all-trans-retinoate + H2O + NADP+  (cytosol)
   Genes: CYP3A43 or CYP2D6 or CYP3A5 or CYP2C18 or CYP2E1 or CYP2J2 or CYP19A1 or CYP1B1 or CYP2C9 or CYP2C8 or CYP1A1 or CYP1A2 or CYP4B1 or CYP2U1 or CYP3A4 or CYP3A7 or CYP2C19 or CYP2S1 or CYP4F11 or CYP4Z1 or CYP4F12 or CYP4X1 or CYP4F8 or CYP2B6 or CYP2F1 or CYP2A13 or CYP2A7 or CYP2A6
   Evidence: PMID 12091498, 10823918

21. MAR06661
   13-cis-retinoate <=> retinoate  (cytosol)
   Genes: GSTM1
   Evidence: PMID 9647871

22. MAR06700, EC 1.14.-.-
   H+ + NADPH + O2 + retinoate => 4-hydroxy-all-trans-retinoate + H2O + NADP+  (cytosol)
   Genes: CYP26A1

23. MAR06702, EC 1.14.-.-
   4-hydroxy-all-trans-retinoate + H+ + NADPH + O2 => 4-oxo-all-trans-retinoate + 2 H2O + NADP+  (cytosol)
   Genes: CYP26B1

24. MAR08698
   2 H+ + NADPH + retinoate => H2O + NADP+ + retinal  (cytosol) Closed in the default model.

25. MAR06648, EC 1.14.14.1
   H+ + NADPH + O2 + retinal => 4-OH-retinal + H2O + NADP+  (cytosol)
   Genes: CYP1A2
   Evidence: PMID 9647871

26. MAR06651
   retinal => 11-cis-retinal  (cytosol)
   Genes: RBP2 or RBP1

27. MAR06638, EC 1.1.1.105
   11-cis-retinal + H+ + NADH => 11-cis-retinol + NAD+  (cytosol)
   Genes: HSD17B6 or RDH5 or RDH16 or RLBP1 or DHRS4 or SDR16C5 or DHRS4L2 or RBP3 Closed in the default model.

28. MAR08711
   11-cis-retinol <=> retinol  (cytosol)

29. MAR06631, EC 1.1.1.1, 1.1.1.105
   NAD+ + retinol => H+ + NADH + retinal  (cytosol)
   Genes: HSD17B6 or RDH5 or ADHFE1 or SDR16C5 or ADH6 or ADH1A or ADH7 or ADH1B or ADH5 or ADH4 or ADH1C Closed in the default model.

30. MAR06690
   APE + H+ + H2O <=> PE-LD pool + retinal  (cytosol)

31. MAR06691
   A2PE-H2 + H2O <=> APE + H+ + retinal  (cytosol)

32. MAR06634, EC 1.14.-.-
   NADPH + O2 + retinol => 4-oxoretinol + H+ + H2O + NADP+  (cytosol)
   Genes: CYP26A1

33. MAR06641, EC 1.14.-.-
   H+ + NADPH + O2 + retinol => 4-hydroxyvitamin A1 + H2O + NADP+  (cytosol)
   Genes: CYP26B1
   Evidence: PMID 9581846

34. MAR06643
   retinol => 9-cis-retinol  (cytosol)
   Genes: RBP2 or RBP1

35. MAR06645
   retinol => 13-cis-retinol  (cytosol)
   Genes: RBP2 or RBP1 Closed in the default model.

36. MAR08709, EC 1.1.1.105
   11-cis-retinal + H+ + NADPH => 11-cis-retinol + NADP+  (cytosol)
   Genes: HSD17B6 or RDH5 or RDH16 or RLBP1 or DHRS4 or SDR16C5 or DHRS4L2 or RBP3 Closed in the default model.

37. MAR08700
   H+ + NADPH + O2 + retinoate => 4-hydroxyretinoic acid + H2O + NADP+  (cytosol)
   Genes: CYP2J2 or CYP2C9 or CYP2C8 Closed in the default model.

38. MAR06637, EC 3.1.1.64
   H2O + retinyl-ester => 11-cis-retinol + H+ + fatty acid pool  (cytosol)
   Genes: RPE65 Closed in the default model.

39. MAR06642, EC 1.14.-.-
   H+ + NADPH + O2 + retinol => 4-hydroxyvitamin A1 + H2O + NADP+  (endoplasmic reticulum)
   Genes: CYP26B1
   Evidence: PMID 9581846

40. MAR06644, EC 1.1.1.105
   9-cis-retinal + H+ + NADH => 9-cis-retinol + NAD+  (cytosol)
   Genes: HSD17B6 or RDH5 or RDH16 or RLBP1 or DHRS4 or SDR16C5 or DHRS4L2 or RBP3 Closed in the default model.

41. MAR06653, EC 1.14.14.1
   9-cis-retinal + H+ + NADPH + O2 => 4-OH-9-cis-retinal + H2O + NADP+  (cytosol)
   Genes: CYP1A2
   Evidence: PMID 9647871 Closed in the default model.

42. MAR06655, EC 1.14.14.1
   4-OH-9-cis-retinal + H+ + NADPH + O2 => 4-oxo-9-cis-retinal + 2 H2O + NADP+  (cytosol)
   Genes: CYP1A2

43. MAR06659
   9-cis-retinoate => retinoate  (cytosol)
   Evidence: PMID 9647871 Closed in the default model.

44. MAR06664, EC 1.14.-.-
   9-cis-retinoate + NADPH + O2 => 4-oxo-9-cis-retinoate + H+ + H2O + NADP+  (cytosol)
   Genes: CYP26B1
   Evidence: PMID 12091498, 10823918

45. MAR06668, EC 2.4.1.17
   4-oxo-9-cis-retinoate + UDP-glucuronate <=> 4-oxo-9-cis-retinoyl-beta-glucuronide + UDP  (cytosol)
   Genes: UGT2B10 or UGT2A3 or UGT2B28 or UGT3A1 or UGT2B4 or UGT1A6 or UGT3A2 or UGT2B7 or UGT2A1 or UGT2B15 or UGT2B17 or UGT2B11 or UGT1A5 or UGT1A9 or UGT1A1 or UGT1A8 or UGT1A10 or UGT1A3 or UGT1A7 or UGT1A4
   Evidence: PMID 8295481

46. MAR06672
   13-cis-retinal => retinal  (cytosol)
   Evidence: PMID 9647871 Closed in the default model.

47. MAR06674, EC 1.2.1.36
   13-cis-retinal + H2O + NAD+ => 2 H+ + NADH + retinoate  (endoplasmic reticulum)
   Genes: ALDH1A2 or ALDH1A1
   Evidence: PMID 10559215 Closed in the default model.

48. MAR06675, EC 1.2.1.36
   13-cis-retinal + H2O + NAD+ <=> 13-cis-retinoate + 2 H+ + NADH  (cytosol)
   Genes: ALDH1A2 or ALDH1A1
   Evidence: PMID 10559215, 11007799

49. MAR06679, EC 2.4.1.17
   13-cis-retinoate + UDP-glucuronate => 13-cis-retinoyl-glucuronide + UDP  (cytosol)
   Genes: UGT2B10 or UGT2A3 or UGT2B28 or UGT3A1 or UGT2B4 or UGT1A6 or UGT3A2 or UGT2B7 or UGT2A1 or UGT2B15 or UGT2B17 or UGT2B11 or UGT1A5 or UGT1A9 or UGT1A1 or UGT1A8 or UGT1A10 or UGT1A3 or UGT1A7 or UGT1A4
   Evidence: PMID 10702251

50. MAR06687, EC 1.14.-.-
   13-cis-retinoate + H+ + NADPH + O2 => 5,8-epoxy-13-cis-retinoate + H2O + NADP+  (cytosol)
   Genes: CYP26B1
   Evidence: PMID 11221542

51. MAR06676, EC 1.2.1.36
   13-cis-retinal + H2O + NAD+ => 13-cis-retinoate + 2 H+ + NADH  (endoplasmic reticulum)
   Genes: ALDH1A2 or ALDH1A1
   Evidence: PMID 10559215, 11007799 Closed in the default model.

52. MAR06662
   13-cis-retinoate => retinoate  (endoplasmic reticulum)
   Evidence: PMID 9647871 Closed in the default model.

53. MAR06680, EC 2.4.1.17
   13-cis-retinoate + UDP-glucuronate => 13-cis-retinoyl-beta-D-glucuronide + UDP  (endoplasmic reticulum)
   Genes: UGT2B10 or UGT2A3 or UGT2B28 or UGT3A1 or UGT2B4 or UGT1A6 or UGT3A2 or UGT2B7 or UGT2A1 or UGT2B15 or UGT2B17 or UGT2B11 or UGT1A5 or UGT1A9 or UGT1A1 or UGT1A8 or UGT1A10 or UGT1A3 or UGT1A7 or UGT1A4
   Evidence: PMID 10702251

54. MAR06682, EC 1.14.-.-
   13-cis-retinoate + H+ + NADPH + O2 => 4-oxo-13-cis-retinoate + H2O + NADP+  (endoplasmic reticulum)
   Genes: CYP26B1
   Evidence: PMID 12091498, 10823918

55. MAR08717, EC 2.4.1.17
   13-cis-retinoate + UDP-glucuronate => 13-cis-retinoyl-glucuronide + UDP  (endoplasmic reticulum)
   Genes: UGT1A1 or UGT1A8 or UGT1A10 Closed in the default model.

56. MAR06677, EC 1.14.-.-
   13-cis-retinal + H+ + NADPH + O2 => 4-OH-13-cis-retinal + H2O + NADP+  (cytosol)
   Genes: CYP26A1
   Evidence: PMID 9647871

57. MAR06678, EC 1.14.-.-
   13-cis-retinal + H+ + NADPH + O2 => 4-OH-13-cis-retinal + H2O + NADP+  (endoplasmic reticulum)
   Genes: CYP26A1
   Evidence: PMID 9647871

58. MAR06692
   A2PE-H2 + FAD <=> A2PE + FADH2  (cytosol)

59. MAR06693
   A2PE + H2O <=> H+ + N-retinylidene-N-retinylethanolamine + phosphatidate-LD-PE pool  (cytosol)

60. MAR08697, EC 3.1.6.14
   beta-carotene + O2 => 2 retinal  (cytosol)
   Genes: BCO1

61. MAR08699
   13-cis-retinal + H2O + NADP+ => 13-cis-retinoate + 2 H+ + NADPH  (cytosol) Closed in the default model.

62. MAR08702
   9-cis-retinal => retinal  (cytosol) Closed in the default model.

63. MAR08710, EC 1.1.1.315
   13-cis-retinal + H+ + NADH => 13-cis-retinol + NAD+  (cytosol)
   Genes: RDH5 Closed in the default model.

Genes: RDH11, DHRS9, RDH8, RDH10, RDH12, DHRS3, HSD17B6, RDH5, ADHFE1, SDR16C5, ADH6, ADH1A, ADH7, ADH1B, ADH5, ADH4, ADH1C, CYP26A1, PNPLA4, LIPE, PNPLA3, LIPG, AADAC, DAGLA, RBP4, CES5A, DAGLB, LIPC, CEL, CES3, CES2, PNLIP, PNPLA2, LIPF, PNLIPRP1, CES1, PNLIPRP3, PNLIPRP2, RPE65, RDH16, RLBP1, DHRS4, DHRS4L2, RBP3, CYP26B1, RBP2, RBP1, ALDH1A2, ALDH1A1, CYP1A2, CYP3A43, CYP2D6, CYP3A5, CYP2C18, CYP2E1, CYP2J2, CYP19A1, CYP1B1, CYP2C9, CYP2C8, CYP1A1, CYP4B1, CYP2U1, CYP3A4, CYP3A7, CYP2C19, CYP2S1, CYP4F11, CYP4Z1, CYP4F12, CYP4X1, CYP4F8, CYP2B6, CYP2F1, CYP2A13, CYP2A7, CYP2A6, GSTM1, UGT2B10, UGT2A3, UGT2B28, UGT3A1, UGT2B4, UGT1A6, UGT3A2, UGT2B7, UGT2A1, UGT2B15, UGT2B17, UGT2B11, UGT1A5, UGT1A9, UGT1A1, UGT1A8, UGT1A10, UGT1A3, UGT1A7, UGT1A4, BCO1

Subsystem: Retinol metabolism